Reactions with no subsystem in an organism or community that the file does not name (part 21 of 24)
Subsystem of Mergem of CHO translated to metanetx (mergem v1.1.0) (natJimenez/eukaryo_methods), a genome-scale metabolic model of an organism or community that the file does not name. It holds 1635 reactions and 3137 genes.

reaction | equation | compartment | EC | gene rule | PMID
MNXR164965: [histone-H3]-lysine-79 N-methyltransferase | 3 S-adenosyl-L-methionine + a [histone H3]-L-lysine-79 → 3 S-adenosyl-L-homocysteine + a [histone H3] N6,N6,N6-trimethyl-L-lysine-79 + 3 H+ | cytosol | - | gp_EGV__NINE____FOUR____FIVE____THREE____TWO______FOUR____SIX______ONE__ or gp_EGW__ZERO____THREE____SEVEN____ZERO____TWO______FOUR____SIX______ONE__ or gp_EGV__NINE____EIGHT____EIGHT____SEVEN____ONE______FOUR____SIX______ONE__ or gp_EGV__NINE____EIGHT____ZERO____SEVEN____TWO______FOUR____SIX______ONE__ or gp_EGV__NINE____FOUR____EIGHT____ONE____THREE______FOUR____SIX______ONE__ or gp_EGW__ZERO____SIX____ONE____EIGHT____TWO______FOUR____SIX______ONE__ or gp_EGV__NINE____FIVE____SIX____NINE____NINE______FOUR____SIX______ONE__ or gp_EGW__ZERO____SIX____ONE____ZERO____EIGHT______FOUR____SIX______ONE__ or gp_EGW__ONE____FOUR____ZERO____FIVE____EIGHT______FOUR____SIX______ONE__ or gp_EGV__NINE____SIX____FOUR____EIGHT____FIVE______FOUR____SIX______ONE__ or gp_EGV__NINE____EIGHT____ZERO____SEVEN____THREE______FOUR____SIX______ONE__ or gp_EGW__ONE____FOUR____NINE____TWO____EIGHT______FOUR____SIX______ONE__ or gp_EGV__NINE____TWO____ONE____FIVE____SEVEN______FOUR____SIX______ONE__ or gp_EGW__ZERO____SEVEN____TWO____NINE____THREE______FOUR____SIX______ONE__ or gp_EGV__NINE____TWO____ZERO____THREE____ONE______FOUR____SIX______ONE__ or gp_EGW__ZERO____FIVE____SEVEN____ONE____EIGHT______FOUR____SIX______ONE__ or gp_EGV__NINE____SEVEN____EIGHT____SEVEN____FOUR______FOUR____SIX______ONE__ or gp_EGV__NINE____FIVE____TWO____SIX____SEVEN______FOUR____SIX______ONE__ or gp_EGV__NINE____FOUR____EIGHT____TWO____ONE______FOUR____SIX______ONE__ or gp_EGV__NINE____FOUR____SIX____SEVEN____THREE______FOUR____SIX______ONE__ or gp_EGW__ONE____ZERO____SEVEN____SEVEN____FIVE______FOUR____SIX______ONE__ or gp_EGV__NINE____FIVE____FOUR____FOUR____NINE______FOUR____SIX______ONE__ or gp_EGW__ZERO____SEVEN____ZERO____ONE____FIVE______FOUR____SIX______ONE__ or gp_EGW__ZERO____SEVEN____FOUR____SIX____NINE______FOUR____SIX______ONE__ or gp_EGW__ZERO____THREE____TWO____THREE____SEVEN______FOUR____SIX______ONE__ or gp_EGW__ZERO____TWO____TWO____NINE____NINE______FOUR____SIX______ONE__ or gp_EGW__ZERO____EIGHT____ZERO____FIVE____SEVEN______FOUR____SIX______ONE__ or gp_EGW__ONE____FOUR____NINE____FOUR____EIGHT______FOUR____SIX______ONE__ or gp_EGW__ZERO____SEVEN____FOUR____NINE____EIGHT______FOUR____SIX______ONE__ or gp_EGW__ONE____FOUR____ZERO____FOUR____THREE______FOUR____SIX______ONE__ or gp_EGV__NINE____NINE____FIVE____THREE____THREE______FOUR____SIX______ONE__ or gp_EGV__NINE____FOUR____SIX____SEVEN____ZERO______FOUR____SIX______ONE__ or gp_EGW__ONE____ZERO____THREE____NINE____FOUR______FOUR____SIX______ONE__ or gp_EGW__ZERO____ZERO____THREE____NINE____SIX______FOUR____SIX______ONE__ or gp_EGW__ONE____ZERO____THREE____NINE____THREE______FOUR____SIX______ONE__ or gp_EGV__NINE____ONE____SEVEN____SIX____NINE______FOUR____SIX______ONE__ | -
MNXR193194: RXN-21526 | a holo-[hydroxymethylbilane synthase] + porphobilinogen → a holo [hydroxymethylbilane synthase] ES intermediate + ammonium | cytosol | - | - | -
MNXR193195: RXN-21527 | a holo [hydroxymethylbilane synthase] ES intermediate + porphobilinogen → a [hydroxymethylbilane synthase] ES2 intermediate + ammonium | cytosol | - | - | -
MNXR116786: dihydropyrimidinase | hydantoin + H2O ⇌ N-carbamoylglycine + H+ | cytosol | - | gp_EGW__ZERO____FIVE____SEVEN____NINE____SIX______FOUR____SIX______ONE__ or gp_EGV__NINE____SIX____TWO____SIX____TWO______FOUR____SIX______ONE__ or gp_EGW__ZERO____SIX____THREE____FIVE____SEVEN______FOUR____SIX______ONE__ or gp_EGW__ONE____THREE____EIGHT____ONE____FOUR______FOUR____SIX______ONE__ | -
MNXR190420: 2',3'-cyclic-nucleotide 2'-phosphodiesterase | adenosine 2',3'-cyclic monophosphate + H2O → adenosine 3'-monophosphate + H+ | cytosol | - | gp_EGV__NINE____EIGHT____SIX____THREE____ZERO______FOUR____SIX______ONE__ | -
MNXR164870: RXN-20515 | an N-stearoyl-phosphatidylethanolamine + H2O → stearoyl ethanolamide + a phosphatidate + H+ | cytosol | - | gp_EGV__NINE____TWO____SEVEN____EIGHT____ZERO______FOUR____SIX______ONE__ | -
MNXR117188: tRNA pseudouridine synthase | a uridine13 in tRNA → a pseudouridine13 in tRNA | cytosol | - | gp_EGW__ZERO____TWO____FOUR____THREE____ZERO______FOUR____SIX______ONE__ or gp_EGW__ONE____ZERO____TWO____ONE____ONE______FOUR____SIX______ONE__ | -
MNXR108117: acylglycerone-phosphate reductase | 1-palmitoylglycerone 3-phosphate + NADPH + H+ → 1-palmitoyl-sn-glycerol 3-phosphate + NADP+ | cytosol | - | gp_EGW__ZERO____ONE____TWO____EIGHT____ZERO______FOUR____SIX______ONE__ | -
MNXR146197: quercetin 2,3-dioxygenase | quercetin + dioxygen → 2-protocatechuoylphloroglucinolcarboxylate + carbon monoxide | cytosol | - | gp_EGW__ZERO____ONE____SIX____SIX____ZERO______FOUR____SIX______ONE__ | -
3.6.4.4-RXN: plus-end-directed microtubule motor | ATP + H2O → ADP + phosphate + H+ | cytosol | - | gp_EGW__ONE____TWO____SIX____FIVE____FOUR______FOUR____SIX______ONE__ or gp_EGW__ONE____THREE____FOUR____NINE____FOUR______FOUR____SIX______ONE__ or gp_EGW__ZERO____TWO____TWO____ZERO____ZERO______FOUR____SIX______ONE__ or gp_EGW__ZERO____ZERO____SEVEN____FOUR____ONE______FOUR____SIX______ONE__ or gp_EGW__ONE____ZERO____TWO____TWO____SIX______FOUR____SIX______ONE__ or gp_EGV__NINE____TWO____THREE____EIGHT____FOUR______FOUR____SIX______ONE__ or gp_EGW__ZERO____TWO____SEVEN____FOUR____SIX______FOUR____SIX______ONE__ or gp_EGW__ZERO____ZERO____TWO____EIGHT____ONE______FOUR____SIX______ONE__ or gp_EGW__ZERO____EIGHT____SIX____NINE____FIVE______FOUR____SIX______ONE__ or gp_EGW__ZERO____SEVEN____ONE____ZERO____ZERO______FOUR____SIX______ONE__ or gp_EGW__ZERO____FIVE____ONE____EIGHT____THREE______FOUR____SIX______ONE__ or gp_EGW__ZERO____TWO____TWO____EIGHT____ZERO______FOUR____SIX______ONE__ or gp_EGW__ZERO____THREE____FOUR____NINE____TWO______FOUR____SIX______ONE__ or gp_EGW__ONE____ONE____EIGHT____FIVE____SIX______FOUR____SIX______ONE__ or gp_EGV__NINE____TWO____ZERO____SIX____TWO______FOUR____SIX______ONE__ or gp_EGV__NINE____FOUR____SIX____ONE____THREE______FOUR____SIX______ONE__ or gp_EGW__ZERO____THREE____ZERO____ZERO____NINE______FOUR____SIX______ONE__ or gp_EGV__NINE____TWO____THREE____TWO____ONE______FOUR____SIX______ONE__ or gp_EGW__ONE____THREE____THREE____NINE____EIGHT______FOUR____SIX______ONE__ or gp_EGW__ZERO____FOUR____FIVE____FOUR____ONE______FOUR____SIX______ONE__ | -
MNXR118534: cytosine deaminase | H+ + 5-fluorocytosine + H2O ⇌ 5-fluorouracil + ammonium | cytosol | - | gp_EGW__ZERO____FOUR____ONE____FOUR____NINE______FOUR____SIX______ONE__ | -
3.1.13.4-RXN: poly(A)-specific ribonuclease | a mRNA with poly(A) tail + H2O → an mRNA + AMP | cytosol | - | gp_EGW__ZERO____FIVE____SEVEN____THREE____SIX______FOUR____SIX______ONE__ or gp_EGW__ZERO____ONE____SEVEN____FIVE____THREE______FOUR____SIX______ONE__ or gp_EGV__NINE____FOUR____FIVE____NINE____SEVEN______FOUR____SIX______ONE__ or gp_EGW__ZERO____SEVEN____THREE____SEVEN____ZERO______FOUR____SIX______ONE__ or gp_EGW__ONE____TWO____FIVE____ZERO____ONE______FOUR____SIX______ONE__ or gp_EGV__NINE____SIX____THREE____FOUR____FOUR______FOUR____SIX______ONE__ or gp_EGV__NINE____NINE____NINE____THREE____THREE______FOUR____SIX______ONE__ or gp_EGW__ZERO____ONE____SEVEN____FIVE____TWO______FOUR____SIX______ONE__ or gp_EGW__ZERO____TWO____EIGHT____SEVEN____SIX______FOUR____SIX______ONE__ or gp_EGW__ZERO____EIGHT____SEVEN____SIX____FOUR______FOUR____SIX______ONE__ or gp_EGW__ZERO____SIX____ZERO____FIVE____SIX______FOUR____SIX______ONE__ or gp_EGW__ZERO____EIGHT____NINE____SIX____ONE______FOUR____SIX______ONE__ or gp_EGV__NINE____FIVE____THREE____SIX____SIX______FOUR____SIX______ONE__ or gp_EGV__NINE____FIVE____THREE____SIX____FIVE______FOUR____SIX______ONE__ or gp_EGW__ZERO____SEVEN____ZERO____ZERO____FOUR______FOUR____SIX______ONE__ or gp_EGW__ONE____THREE____FIVE____EIGHT____NINE______FOUR____SIX______ONE__ or gp_EGW__ZERO____ZERO____SIX____EIGHT____SEVEN______FOUR____SIX______ONE__ | -
MNXR101898: NAD(P)+ transhydrogenase (B-specific) | NAD+ + NADPH ⇌ NADH + NADP+ | cytosol | - | gp_EGW__ZERO____THREE____NINE____EIGHT____ONE______FOUR____SIX______ONE__ or gp_EGW__ZERO____ZERO____SEVEN____TWO____FIVE______FOUR____SIX______ONE__ or gp_EGW__ONE____FIVE____ONE____TWO____FOUR______FOUR____SIX______ONE__ or gp_EGW__ZERO____FIVE____THREE____SIX____FOUR______FOUR____SIX______ONE__ or gp_EGW__ONE____FIVE____ONE____ONE____NINE______FOUR____SIX______ONE__ | -
MNXR119813: palmitoyl-CoA 6-desaturase | palmitoyl-CoA + dioxygen + 2 a ferrocytochrome b5 + 2 H+ → sapienoyl-CoA + 2 H2O + 2 a ferricytochrome b5 | cytosol | - | gp_EGW__ONE____FOUR____FOUR____ZERO____THREE______FOUR____SIX______ONE__ or gp_EGW__ONE____ONE____SEVEN____FIVE____TWO______FOUR____SIX______ONE__ or gp_EGW__ONE____TWO____NINE____THREE____SEVEN______FOUR____SIX______ONE__ or gp_EGW__ZERO____ONE____FIVE____TWO____NINE______FOUR____SIX______ONE__ | -
MNXR123787: RXN66-541 | (3R,5S)-3-hydroxy-1-pyrroline-5-carboxylate + 2 E- + 3 H+ → trans-4-hydroxy-L-proline | cytosol | - | - | -
MNXR99601: flavin reductase | reduced riboflavin + NADP+ ⇌ 2 H+ + riboflavin + NADPH | cytosol | - | gp_EGW__ZERO____SIX____FOUR____ONE____THREE______FOUR____SIX______ONE__ | -
MNXR189644: sn-glycero-3-phospho-1-inositol phosphodiesterase | 1-(sn-glycero-3-phospho)-1D-myo-inositol + H2O → H+ + myo-inositol + sn-glycerol 3-phosphate | cytosol | - | gp_EGW__ZERO____NINE____FOUR____ONE____SEVEN______FOUR____SIX______ONE__ | -
MNXR164880: RXN-20525 | a CDP-1-acyl-2-arachidonoyl-glycerol + myo-inositol → a 1-acyl-2-arachidonoyl-phosphatidylinositol + CMP + H+ | cytosol | - | gp_EGW__ZERO____NINE____EIGHT____SEVEN____NINE______FOUR____SIX______ONE__ or gp_EGW__ZERO____NINE____EIGHT____EIGHT____TWO______FOUR____SIX______ONE__ | -
MNXR164881: RXN-20526 | a 1-acyl-2-arachidonoyl-phosphatidylinositol + ATP → a 1-acyl-2-arachidonoyl-phosphatidylinositol 4-phosphate + ADP + H+ | cytosol | - | gp_EGW__ONE____TWO____SIX____ZERO____ZERO______FOUR____SIX______ONE__ or gp_EGV__NINE____NINE____TWO____NINE____TWO______FOUR____SIX______ONE__ or gp_EGV__NINE____FOUR____EIGHT____THREE____SEVEN______FOUR____SIX______ONE__ or gp_EGW__ZERO____NINE____FIVE____EIGHT____NINE______FOUR____SIX______ONE__ | -
MNXR164882: 1-phosphatidylinositol-4-phosphate 5-kinase | a 1-acyl-2-arachidonoyl-phosphatidylinositol 4-phosphate + ATP → a 1-acyl-2-arachidonoyl-sn-glycero-3-phospho-D-myo-inositol 4,5-bisphosphate + ADP + H+ | cytosol | - | gp_EGW__ZERO____FIVE____TWO____SEVEN____NINE______FOUR____SIX______ONE__ or gp_EGW__ZERO____SEVEN____SIX____SEVEN____ONE______FOUR____SIX______ONE__ or gp_EGV__NINE____FOUR____EIGHT____THREE____THREE______FOUR____SIX______ONE__ or gp_EGW__ONE____THREE____FIVE____THREE____THREE______FOUR____SIX______ONE__ or gp_EGW__ONE____THREE____FIVE____THREE____FOUR______FOUR____SIX______ONE__ or gp_EGW__ZERO____THREE____ONE____TWO____SIX______FOUR____SIX______ONE__ or gp_EGW__ONE____THREE____FIVE____THREE____FIVE______FOUR____SIX______ONE__ or gp_EGW__ZERO____TWO____TWO____EIGHT____ONE______FOUR____SIX______ONE__ or gp_EGW__ZERO____FIVE____ONE____THREE____THREE______FOUR____SIX______ONE__ | -
MNXR192547: myo-inositol oxygenase | dioxygen + myo-inositol → aldehydo-D-glucuronate + H+ + H2O | cytosol | - | gp_EGW__ZERO____ONE____ZERO____FOUR____NINE______FOUR____SIX______ONE__ | -
MNXR117761: RXN-12826 | a 5'-(N7-methyl 5'-triphosphoguanosine)-(ribonucleotide)-[mRNA] + H2O → N7-methylguanosine 5'-phosphate + a diphospho-5'-ribonucleotide-[mRNA] + 2 H+ | cytosol | - | gp_EGW__ONE____ONE____ONE____TWO____SIX______FOUR____SIX______ONE__ | -
MNXR116140: polynucleotide 3'-phosphatase | a 3'-phosphopolynucleotide + H2O → a polynucleotide without a 3'-phosphate + phosphate | cytosol | - | gp_EGW__ZERO____TWO____THREE____NINE____NINE______FOUR____SIX______ONE__ or gp_EGW__ONE____THREE____FOUR____TWO____EIGHT______FOUR____SIX______ONE__ | -
RXN-23254: protein adenylyltransferase | a [protein]-L-serine + ATP → a [protein]-O-(5'-adenylyl)-L-serine + diphosphate | cytosol | - | gp_EGW__ONE____ONE____NINE____SEVEN____FOUR______FOUR____SIX______ONE__ | -
MNXR115550: histone deacetylase | a [histone]-N6-acetyl-L-lysine + H2O → a [histone]-L-lysine + acetate | cytosol | - | gp_EGW__ZERO____FIVE____EIGHT____THREE____ZERO______FOUR____SIX______ONE__ or gp_EGW__ZERO____THREE____NINE____TWO____TWO______FOUR____SIX______ONE__ or gp_EGV__NINE____NINE____THREE____FOUR____THREE______FOUR____SIX______ONE__ or gp_EGV__NINE____THREE____ONE____FOUR____THREE______FOUR____SIX______ONE__ or gp_EGV__NINE____EIGHT____FIVE____TWO____EIGHT______FOUR____SIX______ONE__ or gp_EGV__NINE____SIX____ONE____ONE____ZERO______FOUR____SIX______ONE__ or gp_EGW__ZERO____NINE____FIVE____ONE____EIGHT______FOUR____SIX______ONE__ or gp_EGV__NINE____TWO____SEVEN____SIX____ONE______FOUR____SIX______ONE__ or gp_EGV__NINE____THREE____ONE____FIVE____NINE______FOUR____SIX______ONE__ or gp_EGV__NINE____FIVE____FOUR____FIVE____TWO______FOUR____SIX______ONE__ or gp_EGV__NINE____NINE____THREE____ONE____FOUR______FOUR____SIX______ONE__ or gp_EGW__ZERO____THREE____SEVEN____THREE____ZERO______FOUR____SIX______ONE__ or gp_EGV__NINE____FIVE____SIX____NINE____TWO______FOUR____SIX______ONE__ or gp_EGW__ZERO____SIX____TWO____SIX____FIVE______FOUR____SIX______ONE__ or gp_EGV__NINE____ONE____SEVEN____FIVE____NINE______FOUR____SIX______ONE__ or gp_EGW__ZERO____FIVE____EIGHT____THREE____ONE______FOUR____SIX______ONE__ or gp_EGW__ZERO____SIX____SEVEN____TWO____NINE______FOUR____SIX______ONE__ or gp_EGV__NINE____NINE____FOUR____FIVE____THREE______FOUR____SIX______ONE__ or gp_EGV__NINE____FOUR____EIGHT____SEVEN____TWO______FOUR____SIX______ONE__ or gp_EGV__NINE____TWO____TWO____TWO____ONE______FOUR____SIX______ONE__ or gp_EGW__ZERO____FOUR____EIGHT____THREE____TWO______FOUR____SIX______ONE__ or gp_EGV__NINE____EIGHT____FIVE____SEVEN____NINE______FOUR____SIX______ONE__ or gp_EGW__ONE____TWO____ONE____ZERO____FIVE______FOUR____SIX______ONE__ or gp_EGW__ONE____TWO____TWO____TWO____THREE______FOUR____SIX______ONE__ or gp_EGV__NINE____THREE____ZERO____TWO____SEVEN______FOUR____SIX______ONE__ or gp_EGW__ONE____THREE____ONE____ZERO____TWO______FOUR____SIX______ONE__ or gp_EGW__ZERO____SIX____ONE____ZERO____FOUR______FOUR____SIX______ONE__ or gp_EGW__ZERO____THREE____ONE____ZERO____FIVE______FOUR____SIX______ONE__ or gp_EGV__NINE____THREE____EIGHT____SEVEN____SEVEN______FOUR____SIX______ONE__ or gp_EGV__NINE____SEVEN____THREE____THREE____FOUR______FOUR____SIX______ONE__ or gp_EGW__ZERO____THREE____FOUR____FIVE____SIX______FOUR____SIX______ONE__ or gp_EGV__NINE____ONE____SEVEN____SIX____FIVE______FOUR____SIX______ONE__ or gp_EGW__ZERO____TWO____ONE____TWO____FIVE______FOUR____SIX______ONE__ or gp_EGV__NINE____SEVEN____SEVEN____ZERO____EIGHT______FOUR____SIX______ONE__ or gp_EGW__ZERO____TWO____TWO____ONE____FIVE______FOUR____SIX______ONE__ or gp_EGW__ZERO____ONE____FOUR____FIVE____SEVEN______FOUR____SIX______ONE__ or gp_EGW__ZERO____ONE____ZERO____FOUR____ZERO______FOUR____SIX______ONE__ or gp_EGV__NINE____ONE____SEVEN____SIX____SIX______FOUR____SIX______ONE__ or gp_EGW__ZERO____THREE____ONE____EIGHT____TWO______FOUR____SIX______ONE__ or gp_EGW__ZERO____SIX____FOUR____NINE____FOUR______FOUR____SIX______ONE__ or gp_EGW__ZERO____ZERO____ONE____ZERO____NINE______FOUR____SIX______ONE__ or gp_EGV__NINE____NINE____FIVE____ONE____ONE______FOUR____SIX______ONE__ or gp_EGW__ONE____FOUR____ONE____ZERO____SEVEN______FOUR____SIX______ONE__ or gp_EGW__ZERO____THREE____NINE____TWO____ONE______FOUR____SIX______ONE__ or gp_EGV__NINE____NINE____ZERO____FIVE____FIVE______FOUR____SIX______ONE__ or gp_EGV__NINE____EIGHT____NINE____FIVE____SIX______FOUR____SIX______ONE__ or gp_EGV__NINE____FOUR____NINE____ONE____FIVE______FOUR____SIX______ONE__ or gp_EGW__ZERO____NINE____FOUR____FOUR____NINE______FOUR____SIX______ONE__ or gp_EGW__ZERO____EIGHT____ONE____SEVEN____THREE______FOUR____SIX______ONE__ | -
MNXR108607: phenylethanolamine N-methyltransferase | S-adenosyl-L-methionine + phenylethanolamine → H+ + S-adenosyl-L-homocysteine + N-methylphenylethanolamine | cytosol | - | gp_EGW__ZERO____FIVE____TWO____NINE____SIX______FOUR____SIX______ONE__ | -
MNXR115445~: tripeptidyl-peptidase | a tripeptidyl-peptidase II substrate + H2O → a tripeptide + a peptide + 2 H+ | cytosol | - | gp_EGV__NINE____SIX____SEVEN____SEVEN____ONE______FOUR____SIX______ONE__ or gp_EGV__NINE____SIX____SEVEN____SEVEN____TWO______FOUR____SIX______ONE__ or gp_EGW__ZERO____FIVE____FOUR____FOUR____ZERO______FOUR____SIX______ONE__ or gp_EGW__ONE____THREE____SIX____EIGHT____FOUR______FOUR____SIX______ONE__ or gp_EGV__NINE____TWO____EIGHT____SIX____TWO______FOUR____SIX______ONE__ or gp_EGW__ZERO____FOUR____SEVEN____FOUR____SEVEN______FOUR____SIX______ONE__ | -
MNXR191670: RXN-17352 | 2 coniferyl alcohol + hydrogen peroxide → 2 coniferyl alcohol radical + 2 H2O | cytosol | - | gp_EGW__ZERO____FOUR____NINE____ONE____ZERO______FOUR____SIX______ONE__ or gp_EGV__NINE____SIX____SIX____ONE____SIX______FOUR____SIX______ONE__ or gp_EGV__NINE____SIX____SIX____ONE____FOUR______FOUR____SIX______ONE__ | -
MNXR115647: anspartyl-tRNA(Asn) amidotransferase | L-glutamine + an L-aspartyl-[tRNAAsn] + ATP + H2O → L-glutamate + an L-asparaginyl-[tRNAAsn] + phosphate + ADP + H+ | cytosol | - | gp_EGV__NINE____SEVEN____NINE____TWO____NINE______FOUR____SIX______ONE__ or gp_EGW__ZERO____NINE____TWO____FIVE____ONE______FOUR____SIX______ONE__ or gp_EGW__ZERO____FIVE____THREE____ZERO____SIX______FOUR____SIX______ONE__ or gp_EGW__ZERO____SEVEN____THREE____ONE____THREE______FOUR____SIX______ONE__ or gp_EGV__NINE____EIGHT____EIGHT____TWO____THREE______FOUR____SIX______ONE__ | -
MNXR117572: L-asparaginyl-tRNAasn hydrolase | an L-asparaginyl-[tRNAAsn] + H2O → L-asparagine + tRNAAsn + H+ | cytosol | - | gp_EGV__NINE____SIX____SIX____THREE____TWO______FOUR____SIX______ONE__ or gp_EGW__ONE____FOUR____NINE____FIVE____ONE______FOUR____SIX______ONE__ or gp_EGV__NINE____TWO____THREE____SIX____SIX______FOUR____SIX______ONE__ or gp_EGW__ZERO____SEVEN____SIX____EIGHT____ZERO______FOUR____SIX______ONE__ | -
MNXR108099: 3.1.4.43-RXN | 1-(sn-glycero-3-phospho)-1D-myo-inositol + H2O → H+ + 1D-myo-inositol 1-monophosphate + glycerol | cytosol | - | gp_EGW__ONE____FIVE____THREE____TWO____FOUR______FOUR____SIX______ONE__ or gp_EGW__ZERO____FOUR____TWO____SEVEN____SEVEN______FOUR____SIX______ONE__ | -
MNXR151269: RXN-15825 | an oxidized rusticyanin + E- → a reduced rusticyanin | cytosol | - | - | -
MNXR147927: S-ALKYLCYSTEINE-LYASE-RXN | an S-alkyl-L-cysteine + H2O → an alkyl-thiol + pyruvate + ammonium | cytosol | - | gp_EGW__ZERO____FIVE____THREE____ZERO____FOUR______FOUR____SIX______ONE__ or gp_EGW__ZERO____EIGHT____SEVEN____FIVE____ZERO______FOUR____SIX______ONE__ or gp_EGW__ONE____FOUR____ONE____SIX____FIVE______FOUR____SIX______ONE__ | -
MNXR146958: ACYLPYRUVATE-HYDROLASE-RXN | a 3-acylpyruvate + H2O → a carboxylate + pyruvate + H+ | cytosol | - | gp_EGW__ZERO____FOUR____FOUR____THREE____THREE______FOUR____SIX______ONE__ | -
MNXR115204: 2.7.11.8-RXN | Fas-activated serine/threonine protein + ATP ⇌ Fas-activated serine/threonine phosphoprotein + ADP | cytosol | - | gp_EGV__NINE____ONE____SEVEN____EIGHT____FIVE______FOUR____SIX______ONE__ | -
3.1.4.1-RXN: phosphodiesterase I | H2O → a nucleoside 5'-monophosphate | cytosol | - | gp_EGW__ZERO____FOUR____SEVEN____ONE____FIVE______FOUR____SIX______ONE__ or gp_EGW__ZERO____ZERO____THREE____TWO____EIGHT______FOUR____SIX______ONE__ or gp_EGW__ZERO____NINE____EIGHT____FOUR____SEVEN______FOUR____SIX______ONE__ or gp_EGW__ONE____THREE____ONE____THREE____NINE______FOUR____SIX______ONE__ or gp_EGW__ZERO____FOUR____SEVEN____ONE____FOUR______FOUR____SIX______ONE__ | -
MNXR115839: 13-sophorosyloxydocosanoate 6',6''-diacetate-esterase | 13-sophorosyloxydocosanoate 6',6''-diacetate + H2O → H+ + 13-[O(2')-β-D-glucopyranosyl-β-D-glucopyranosyloxy]docosanoate O(6'')-acetate + acetate | cytosol | - | gp_EGV__NINE____SEVEN____NINE____FIVE____TWO______FOUR____SIX______ONE__ | -
MNXR115838: 13-[O(2')-β-D-glucopyranosyl-β-D-glucopyranosyloxy]docosanoate O(6'')-acetate-esterase | 13-[O(2')-β-D-glucopyranosyl-β-D-glucopyranosyloxy]docosanoate O(6'')-acetate + H2O → H+ + sophorosyloxydocosanoate + acetate | cytosol | - | gp_EGV__NINE____SEVEN____NINE____FIVE____TWO______FOUR____SIX______ONE__ | -
MNXR122890: amine oxidase | a diamine + H2O + dioxygen → a monoamine + ammonium + hydrogen peroxide | cytosol | - | gp_EGV__NINE____ONE____SEVEN____NINE____THREE______FOUR____SIX______ONE__ or gp_EGV__NINE____ONE____SEVEN____NINE____TWO______FOUR____SIX______ONE__ | -
MNXR121894: 5-dehydroepisterol Δ7 reductase | chalinasterol + NADP+ ⇌ ergosta-5,7,24(28)-trien-3β-ol + NADPH + H+ | cytosol | - | gp_EGW__ZERO____ONE____NINE____TWO____SEVEN______FOUR____SIX______ONE__ | -
MNXR186204: RXN-18364 | (2Z,4Z)-2-chloro-3-hydroxyhexa-2,4-dienedioate ⇌ 5-chloromaleylacetate | cytosol | - | - | -
MNXR145764~: NAD+ nucleosidase | H2O + NAD+ → H+ + ADP-D-ribose + nicotinamide | cytosol | - | gp_EGW__ZERO____FOUR____FOUR____SIX____TWO______FOUR____SIX______ONE__ | -
MNXR185757: RXN-19582 | L-djenkolate → S-(sulfanylmethyl)-L-cysteine + 2-aminoprop-2-enoate | cytosol | - | - | -
MNXR117036: 23S rRNA (adenine(1618)-N(6))-methyltransferase | S-adenosyl-L-methionine + adenine1618 in 23S rRNA → an N6-methyladenine1618 in 23S rRNA + S-adenosyl-L-homocysteine + H+ | cytosol | - | gp_EGW__ONE____FOUR____TWO____ONE____SIX______FOUR____SIX______ONE__ | -
MNXR133017: acrylate--CoA ligase | CoA + acrylate + ATP → acryloyl-CoA + diphosphate + AMP | cytosol | - | gp_EGW__ZERO____THREE____TWO____ONE____EIGHT______FOUR____SIX______ONE__ or gp_EGW__ZERO____THREE____TWO____ONE____SEVEN______FOUR____SIX______ONE__ | -
MNXR123318: ferric-chelate reductase (NADPH) | 2 a siderophore-bound Fe(III) + NADPH + H+ → 2 Fe2+ + 2 a siderophore + NADP+ | cytosol | - | gp_EGW__ZERO____SEVEN____ONE____NINE____SEVEN______FOUR____SIX______ONE__ or gp_EGV__NINE____NINE____ZERO____SEVEN____ONE______FOUR____SIX______ONE__ or gp_EGV__NINE____THREE____FOUR____SIX____THREE______FOUR____SIX______ONE__ | -
MNXR120693: N-formyl-β-hydroxy-L-kynurenine formamidase | (R)-N-formyl-β-hydroxy-L-kynurenine + H2O → (R)-β-hydroxy-L-kynurenine + formate + H+ | cytosol | - | gp_EGV__NINE____SEVEN____EIGHT____NINE____ONE______FOUR____SIX______ONE__ | -
MNXR193628: RXN-22062 | Nω-phosphocreatine → creatinine phosphate + H2O | cytosol | - | - | -
MNXR193629: RXN-22063 | creatinine phosphate + H2O → creatinine + phosphate | cytosol | - | - | -
MNXR115543: 3.4.24.86-RXN | H2O + a TNF-α precursor → an active TNF-α + a peptide | cytosol | - | gp_EGW__ONE____THREE____EIGHT____ZERO____SIX______FOUR____SIX______ONE__ | -
MNXR171635: 5-deoxyribose-1-phosphate isomerase | 5-deoxy-α-D-ribose 1-phosphate ⇌ 5-deoxy-D-ribulose 1-phosphate | cytosol | - | gp_EGW__ZERO____ZERO____SIX____THREE____ZERO______FOUR____SIX______ONE__ | -
RXN-22790 | aldehydo-D-glucose + L-glutamine → N-(1-deoxy-D-fructos-1-yl)-L-glutamine + H2O | cytosol | - | - | -
RXN0-5021: DNA primase | a single stranded DNA + a ribonucleoside triphosphate → ssDNA/pppN(pN)n-1 hybrid + diphosphate | cytosol | - | gp_EGW__ONE____TWO____FOUR____EIGHT____SEVEN______FOUR____SIX______ONE__ or gp_EGW__ZERO____SEVEN____SEVEN____FOUR____NINE______FOUR____SIX______ONE__ or gp_EGV__NINE____NINE____SIX____EIGHT____FOUR______FOUR____SIX______ONE__ | -
MNXR118760: RXN-14550 | S-adenosyl-L-methionine + adenine645 in 25S rRNA → N1-methyladenine645 in 25S rRNA + S-adenosyl-L-homocysteine + H+ | cytosol | - | gp_EGW__ONE____THREE____SIX____EIGHT____SEVEN______FOUR____SIX______ONE__ | -
MNXR103116: D-deoxyribose 1,5-phosphomutase | 2-deoxy-α-D-ribose 1-phosphate ⇌ 2-deoxy-D-ribose 5-phosphate | cytosol | - | gp_EGW__ZERO____NINE____SIX____SIX____TWO______FOUR____SIX______ONE__ or gp_EGW__ZERO____FIVE____THREE____SIX____NINE______FOUR____SIX______ONE__ | -
MNXR191777: beta-aspartyl-peptidase | β-aspartyl dipeptide + H2O → L-aspartate + a proteinogenic amino acid | cytosol | - | gp_EGW__ONE____ZERO____EIGHT____SEVEN____FIVE______FOUR____SIX______ONE__ or gp_EGV__NINE____TWO____SEVEN____SIX____SEVEN______FOUR____SIX______ONE__ | -
MNXR101802: P-type sodium transporter | ATP [cytosol] + H2O [cytosol] + Na+ [cytosol] → ADP [cytosol] + phosphate [cytosol] + Na+ [extracellular] + H+ [cytosol] | several | - | gp_EGV__NINE____FIVE____SIX____FOUR____ZERO______FOUR____SIX______ONE__ | -
MNXR115035: protein-arginine omega-N monomethyltransferase | S-adenosyl-L-methionine + [histone]-L-arginine → S-adenosyl-L-homocysteine + [histone]-Nω-methyl-arginine + 2 H+ | cytosol | - | gp_EGV__NINE____SIX____ONE____EIGHT____ONE______FOUR____SIX______ONE__ or gp_EGW__ONE____ZERO____ZERO____EIGHT____NINE______FOUR____SIX______ONE__ or gp_EGV__NINE____EIGHT____FOUR____NINE____THREE______FOUR____SIX______ONE__ or gp_EGW__ONE____ZERO____EIGHT____SEVEN____NINE______FOUR____SIX______ONE__ or gp_EGW__ONE____ZERO____ZERO____NINE____ZERO______FOUR____SIX______ONE__ or gp_EGW__ZERO____SIX____NINE____EIGHT____EIGHT______FOUR____SIX______ONE__ or gp_EGV__NINE____EIGHT____SEVEN____ZERO____SIX______FOUR____SIX______ONE__ | -
MNXR96340: P1,P3-bis(5'-adenosyl) triphosphate hydrolase | P1,P3-bis(5'-adenosyl) triphosphate + H2O ⇌ 2 H+ + AMP + ADP | cytosol | - | gp_EGW__ONE____FOUR____FOUR____FIVE____EIGHT______FOUR____SIX______ONE__ or gp_EGW__ZERO____EIGHT____FIVE____FIVE____FIVE______FOUR____SIX______ONE__ | -
MNXR117099~: memapsin 1 | H2O + a β-amyloid precursor protein → a β-cleaved soluble APP peptide + a β-cleaved C-terminal membrane-associated APP peptide | cytosol | - | gp_EGW__ONE____ZERO____EIGHT____SEVEN____FIVE______FOUR____SIX______ONE__ or gp_EGW__ZERO____SIX____ZERO____FIVE____ZERO______FOUR____SIX______ONE__ | -
MNXR150193: RXN-14904 | α-D-ribofuranose ⇌ β-D-ribofuranose | cytosol | - | - | -
MNXR150195: RXN0-5305 | β-D-ribofuranose ⇌ aldehydo-D-ribose | cytosol | - | - | -
MNXR151257: RXN-14883 | aldehydo-D-ribose ⇌ D-ribopyranose | cytosol | - | - | -
MNXR151256: RXN-14882 | aldehydo-D-ribose ⇌ D-ribofuranose | cytosol | - | - | -
MNXR189840: ribokinase | D-ribofuranose + ATP → D-ribofuranose 5-phosphate + ADP + H+ | cytosol | - | gp_EGV__NINE____EIGHT____THREE____THREE____SIX______FOUR____SIX______ONE__ | -
MNXR121700: RXN-4221 | isofucosterol → Δ24-25-sitosterol | cytosol | - | - | -
MNXR121702: RXN-4224 | Δ24-25-sitosterol + NADPH + H+ → sitosterol + NADP+ | cytosol | - | - | -
MNXR190212~: di-trans,poly-cis-decaprenyl diphosphate synthase | (2E,6E)-farnesyl diphosphate + 7 3-methylbut-3-en-1-yl diphosphate → di-trans,poly-cis-decaprenyl diphosphate + 7 diphosphate | cytosol | - | gp_EGW__ONE____ZERO____ONE____EIGHT____FIVE______FOUR____SIX______ONE__ or gp_EGW__ONE____ZERO____THREE____SIX____ZERO______FOUR____SIX______ONE__ or gp_EGW__ZERO____TWO____SIX____ONE____ZERO______FOUR____SIX______ONE__ | -
MNXR108969: N-acetyl-α-neuraminyl-(2→3)-β-D-galactosamidine α-2,8-sialyltransferase | CMP-N-acetyl-β-neuraminate + an N-acetyl-α-neuraminyl-(2→3)-β-D-galactosyl-R → an N-acetyl-α-neuraminyl-(2→8)-N-acetyl-α-neuraminyl-(2→3)-β-D-galactosyl-R + CMP + H+ | cytosol | - | gp_EGW__ZERO____TWO____ZERO____FIVE____FOUR______FOUR____SIX______ONE__ or gp_EGV__NINE____FOUR____SIX____NINE____SIX______FOUR____SIX______ONE__ or gp_EGV__NINE____NINE____SIX____THREE____TWO______FOUR____SIX______ONE__ or gp_EGW__ZERO____ZERO____FIVE____SIX____TWO______FOUR____SIX______ONE__ or gp_EGW__ZERO____ONE____THREE____TWO____ZERO______FOUR____SIX______ONE__ | -
MNXR114930: methylsterol monooxygenase | 4,4-dimethyl-5α-cholest-7-en-3β-ol + dioxygen + 2 a ferrocytochrome b5 + 2 H+ → 4α-hydroxymethyl-4β-methyl-5α-cholest-7-en-3β-ol + H2O + 2 a ferricytochrome b5 | cytosol | - | - | -
MNXR121839: methylsterol monooxygenase | 4α-hydroxymethyl-4β-methyl-5α-cholest-7-en-3β-ol + 2 a ferrocytochrome b5 + dioxygen + 2 H+ → 3β-hydroxy-4β-methyl-5α-cholest-7-ene-4α-carbaldehyde + 2 a ferricytochrome b5 + 2 H2O | cytosol | - | - | -
MNXR121838: methylsterol monooxygenase | 3β-hydroxy-4β-methyl-5α-cholest-7-ene-4α-carbaldehyde + 2 a ferrocytochrome b5 + dioxygen + H+ → 3β-hydroxy-4β-methyl-5α-cholest-7-ene-4α-carboxylate + 2 a ferricytochrome b5 + H2O | cytosol | - | - | -
MNXR164467: RXN-19831 | obtusifoliol + dioxygen + a reduced [NADPH-hemoprotein reductase] → 30-hydroxyobtusifoliol + H2O + an oxidized [NADPH-hemoprotein reductase] | cytosol | - | - | -
MNXR164468: RXN-19832 | 30-hydroxyobtusifoliol + dioxygen + a reduced [NADPH-hemoprotein reductase] → 30-oxoobtusifoliol + 2 H2O + an oxidized [NADPH-hemoprotein reductase] | cytosol | - | - | -
MNXR164469: RXN-19833 | 30-oxoobtusifoliol + dioxygen + a reduced [NADPH-hemoprotein reductase] → 4α-methyl-5α-ergosta-8,14,24(28)-trien-3β-ol + formate + H2O + an oxidized [NADPH-hemoprotein reductase] + H+ | cytosol | - | - | -
MNXR101468: 4α-methyl-5α-ergosta-8,14,24(28)-trien-3β-ol Δ14 reductase | 4α-methyl-5α-ergosta-8,14,24(28)-trien-3β-ol + NADPH + H+ → 4α-methylfecosterol + NADP+ | cytosol | - | gp_EGV__NINE____TWO____FIVE____ZERO____ZERO______FOUR____SIX______ONE__ or gp_EGW__ONE____TWO____TWO____FIVE____ZERO______FOUR____SIX______ONE__ | -
MNXR111112: 4α-methyl-5α-ergosta-8,24-dien-3β-ol isomerase | 24-methylidenelophenol ⇌ 4α-methylfecosterol | cytosol | - | gp_EGW__ZERO____SIX____ONE____ONE____FOUR______FOUR____SIX______ONE__ or gp_EGW__ZERO____FOUR____SIX____ONE____FIVE______FOUR____SIX______ONE__ | -
RXN-11811 | ammonia + H+ ⇌ ammonium | cytosol | - | - | -
MNXR121256: DNA-3'pp5'G guanylate hydrolase | a [DNA]-(3')-diphospho-(5')-guanosine + H2O → a [DNA]-nucleotide-3'-phosphate + GMP + 2 H+ | cytosol | - | gp_EGW__ZERO____TWO____THREE____NINE____NINE______FOUR____SIX______ONE__ | -
MNXR151696: 2.3.1.97-RXN | myristoyl-CoA + an N-terminal glycyl-[protein] → an N-terminal N-myristoyl-glycyl-[protein] + CoA + H+ | cytosol | - | gp_EGW__ZERO____THREE____TWO____SIX____TWO______FOUR____SIX______ONE__ or gp_EGV__NINE____FIVE____FOUR____FIVE____SIX______FOUR____SIX______ONE__ or gp_EGW__ZERO____EIGHT____TWO____ZERO____ONE______FOUR____SIX______ONE__ or gp_EGV__NINE____FIVE____FOUR____FIVE____FIVE______FOUR____SIX______ONE__ or gp_EGV__NINE____SEVEN____SIX____FIVE____FIVE______FOUR____SIX______ONE__ or gp_EGV__NINE____SEVEN____SIX____FIVE____SIX______FOUR____SIX______ONE__ or gp_EGW__ZERO____EIGHT____TWO____ZERO____TWO______FOUR____SIX______ONE__ | -
MNXR94725: 2',3'-cyclic-nucleotide 2'-phosphodiesterase | guanosine 2',3'-cyclic monophosphate + H2O → guanosine 3'-monophosphate + H+ | cytosol | - | gp_EGV__NINE____EIGHT____SIX____THREE____ZERO______FOUR____SIX______ONE__ | -
MNXR122719: 2-heptaprenyl-6-methoxy-1,4-benzoquinone methyltransferase | S-adenosyl-L-methionine + 2-methoxy-6-all trans-heptaprenyl-1,4-benzoquinol → H+ + 6-methoxy-3-methyl-2-all-trans-heptaprenyl-1,4-benzoquinol + S-adenosyl-L-homocysteine | cytosol | - | gp_EGW__ONE____ZERO____FIVE____EIGHT____NINE______FOUR____SIX______ONE__ | -
MNXR115044: 2.1.1.60-RXN | S-adenosyl-L-methionine + a [calmodulin] L-lysine → a [calmodulin] N6-methyl-L-lysine + S-adenosyl-L-homocysteine + 2 H+ | cytosol | - | gp_EGW__ZERO____THREE____TWO____ZERO____TWO______FOUR____SIX______ONE__ | -
MNXR117850: RXN-13005 | N,N-dihydroxypentahomomethionine + H+ ⇌ (E)-8-(methylsulfanyl)octanal oxime + CO2 + H2O | cytosol | - | - | -
KERATAN-SULFOTRANSFERASE-RXN: keratan 6-sulfotransferase | 3'-phosphoadenylyl-sulfate + a keratan → adenosine 3',5'-bisphosphate + a keratan sulfate + H+ | cytosol | - | gp_EGW__ZERO____THREE____NINE____ONE____FIVE______FOUR____SIX______ONE__ or gp_EGV__NINE____EIGHT____TWO____ZERO____EIGHT______FOUR____SIX______ONE__ | -
MNXR109085: α-methylacyl-CoA racemase | a (2S)-2-methylacyl-CoA ⇌ a (2R)-2-methylacyl-CoA | cytosol | - | gp_EGV__NINE____TWO____THREE____ZERO____FOUR______FOUR____SIX______ONE__ or gp_EGW__ZERO____ZERO____NINE____TWO____ONE______FOUR____SIX______ONE__ | -
MNXR115478: 3.4.21.120-RXN | egg glycoprotein Gp43 + H2O → egg glycoprotein Gp41 + a peptide | cytosol | - | gp_EGV__NINE____NINE____ZERO____ZERO____EIGHT______FOUR____SIX______ONE__ | -
MNXR151355: RXN0-6370 | nitrate [extracellular] + 2 E- [cytosol] + 2 H+ [extracellular] → nitrite [extracellular] + H2O [extracellular] | several | - | - | -
MNXR119664: nitrite reductase (NO-forming) | nitrite + a reduced cytochrome c551 + 2 H+ → H2O + nitric oxide + an oxidized cytochrome c551 | extracellular | - | gp_EGW__ZERO____NINE____TWO____NINE____THREE______FOUR____SIX______ONE__ or gp_EGW__ZERO____TWO____NINE____TWO____ZERO______FOUR____SIX______ONE__ | -
MNXR119736: RXN-15953 | an oxidized cytochrome c551 [extracellular] + E- [cytosol] → a reduced cytochrome c551 [extracellular] | several | - | - | -
MNXR118177: RXN-13576 | nitrite [extracellular] + 2 H+ [extracellular] + E- [cytosol] → nitric oxide [extracellular] + H2O [extracellular] | several | - | - | -
MNXR151224: RXN0-6954 | nitrite [extracellular] + 8 H+ [extracellular] + 6 E- [cytosol] → 2 H2O [extracellular] + ammonium [extracellular] | several | - | - | -
MNXR146835: thiol oxidase | dioxygen + 2 R'C(R)SH → R'C(R)S-S(R)CR' + hydrogen peroxide | cytosol | - | gp_EGW__ONE____TWO____SEVEN____SIX____EIGHT______FOUR____SIX______ONE__ or gp_EGV__NINE____ONE____SIX____FIVE____NINE______FOUR____SIX______ONE__ or gp_EGW__ZERO____FOUR____FOUR____FOUR____ONE______FOUR____SIX______ONE__ or gp_EGW__ONE____ZERO____ONE____FIVE____ZERO______FOUR____SIX______ONE__ | -
MNXR164273: cobalamin adenosyltransferase | 2 ATP + 2 cob(II)alamin + a [reduced flavoprotein] → 2 adenosylcobalamin + 2 triphosphate + an [oxidized flavoprotein] | cytosol | - | gp_EGW__ONE____ZERO____SIX____ONE____SIX______FOUR____SIX______ONE__ | -
RXN-23292 | (R)-mevalonate + H+ ⇌ mevalonolactone + H2O | cytosol | - | - | -
MNXR115202: 2.7.11.4-RXN | ATP + a branched-chain 2-keto acid dehydrogenase ⇌ ADP + a phosphorylated branched-chain 2-keto acid dehydrogenase | cytosol | - | gp_EGW__ZERO____THREE____TWO____FOUR____FIVE______FOUR____SIX______ONE__ or gp_EGV__NINE____THREE____FIVE____SIX____FOUR______FOUR____SIX______ONE__ | -
MNXR123178: RNase BN ribonuclease | a tRNA precursor with a 5' extension and a long 3' trailer + H2O → a tRNA precursor with a 5' extension + a ribonucleoside 5'-monophosphate | cytosol | - | gp_EGW__ONE____THREE____SEVEN____FOUR____ZERO______FOUR____SIX______ONE__ | -
RXN0-7390: N-acetylneuraminate lyase | aceneuramate → N-acetyl-D-mannosamine + pyruvate | cytosol | - | gp_EGW__ZERO____EIGHT____SEVEN____ONE____ONE______FOUR____SIX______ONE__ | -
MNXR190121: N-acetylneuraminate synthase | phosphoenolpyruvate + N-acetyl-D-mannosamine + H2O ⇌ N-acetyl-β-neuraminate + phosphate | cytosol | - | gp_EGW__ZERO____SEVEN____NINE____TWO____NINE______FOUR____SIX______ONE__ | -
MNXR117593: tRNA pseudouridine synthase | mitochondrial tRNA uridine 27/28 → mitochondrial tRNA pseudouridine 27/28 | cytosol | - | gp_EGW__ZERO____TWO____FOUR____THREE____ZERO______FOUR____SIX______ONE__ | -
MNXR123643: 2-hexaprenyl-6-methoxy-1,4-benzoquinol C-methyltransferase | S-adenosyl-L-methionine + 2-all trans-hexaprenyl-6-methoxyhydroquinone → H+ + 2-all-trans-hexaprenyl-6-methoxy-3-methyl-1,4-benzoquinol + S-adenosyl-L-homocysteine | cytosol | - | gp_EGW__ONE____ZERO____FIVE____EIGHT____NINE______FOUR____SIX______ONE__ | -
MNXR103049: 3.5.1.92-RXN | pantetheine + H2O → (R)-pantothenate + cysteamine | cytosol | - | gp_EGW__ZERO____FIVE____THREE____EIGHT____SIX______FOUR____SIX______ONE__ or gp_EGW__ZERO____FIVE____THREE____EIGHT____FIVE______FOUR____SIX______ONE__ | -
MNXR121504: L-djenkolate β-lyase | L-djenkolate + H2O → S-(sulfanylmethyl)-L-cysteine + pyruvate + ammonium | cytosol | - | gp_EGW__ZERO____FIVE____THREE____ZERO____FOUR______FOUR____SIX______ONE__ or gp_EGW__ZERO____EIGHT____SEVEN____FIVE____ZERO______FOUR____SIX______ONE__ or gp_EGW__ONE____FOUR____ONE____SIX____FIVE______FOUR____SIX______ONE__ | -
MNXR117511: tRNA (guanine26-N2)-dimethyltransferase | 2 S-adenosyl-L-methionine + a guanine26 in tRNA → an N2dimethylguanine26 in tRNA + 2 S-adenosyl-L-homocysteine + 2 H+ | cytosol | - | gp_EGV__NINE____FOUR____FIVE____NINE____ZERO______FOUR____SIX______ONE__ or gp_EGW__ZERO____ZERO____SIX____TWO____THREE______FOUR____SIX______ONE__ | -